One subsystem of CP024478 (sDiegoMart/coralme), a genome-scale metabolic model of an organism or community that the file does not name: 3 reactions and 4 genes.
The model file names no subsystems; reactions are grouped by the subsystem or pathway that their identifiers have in BiGG, VMH, KEGG or MetaCyc, so a group may be only a fragment of its pathway.

1. Glycerol-3-phosphate dehydrogenase (FAD), EC 1.1.5.3, 1.1.99.5
   Flavin adenine dinucleotide oxidized + Glycerol 3-phosphate -> Flavin adenine dinucleotide reduced + Dihydroxyacetone phosphate  (cytosol)
   Genes: G_PA14_17930 [CS390_19160]

2. Inositol 2-dehydrogenase, EC 1.1.1.18
   Nicotinamide adenine dinucleotide + Myo-Inositol -> H+ + Nicotinamide adenine dinucleotide - reduced + 2-Inosose  (cytosol)
   Genes: G_PA14_02930 [CS390_03370]

3. 3-oxoacid CoA-transferase (Succinyl-CoA: acetoacetate), EC 2.8.3.5
   Succinyl-CoA + Acetoacetate -> Succinate + Acetoacetyl-CoA  (cytosol)
   Genes: G_PA14_38660 [CS390_11665] and G_PA14_38640 [CS390_11670]

Subsystem: Central Metabolism